Cardiolipin Biosynthesis CL(22:6(4Z,7Z,10Z,13Z,16Z,19Z)/18:2(9Z,12Z)/22:6(4Z,7Z,10Z,13Z,16Z,19Z)/22:5(7Z,10Z,13Z,16Z,19Z)) (SMP0080406, PW081422)

Organism: Bos taurus
Category: Metabolic

Summary:
Cardiolipin (CL) is an important component of the inner mitochondrial membrane where it constitutes about 20% of the total lipid composition. It is essential for the optimal function of numerous enzymes that are involved in mitochondrial energy metabolism. (Wikipedia) Cardiolipin biosynthesis occurs mainly in the mitochondria, but there also exists an alternative synthesis route for CDP-diacylglycerol that takes place in the endoplasmic reticulum. This second route may supplement this pathway. All membrane-localized enzymes are coloured dark green in the image. First, dihydroxyacetone phosphate (or glycerone phosphate) from glycolysis is used by the cytosolic enzyme glycerol-3-phosphate dehydrogenase [NAD(+)] to synthesize sn-glycerol 3-phosphate. Second, the mitochondrial outer membrane enzyme glycerol-3-phosphate acyltransferase esterifies an acyl-group to the sn-1 position of sn-glycerol 3-phosphate to form 1-acyl-sn-glycerol 3-phosphate (lysophosphatidic acid or LPA). Third, the enzyme 1-acyl-sn-glycerol-3-phosphate acyltransferase converts LPA into phosphatidic acid (PA or 1,2-diacyl-sn-glycerol 3-phosphate) by esterifying an acyl-group to the sn-2 position of the glycerol backbone. PA is then transferred to the inner mitochondrial membrane to continue cardiolipin synthesis. Fourth, magnesium-dependent phosphatidate cytidylyltransferase catalyzes the conversion of PA into CDP-diacylglycerol. Fifth, CDP-diacylglycerol--glycerol-3-phosphate 3-phosphatidyltransferase synthesizes phosphatidylglycerophosphate (PGP). Sixth, phosphatidylglycerophosphatase and protein-tyrosine phosphatase dephosphorylates PGP to form phosphatidylglycerol (PG). Last, cardiolipin synthase catalyzes the synthesis of cardiolipin by transferring a phosphatidyl group from a second CDP-diacylglycerol to PG. It requires a divalent metal cation cofactor.

Steps:
1. NADH + Dihydroxyacetone phosphate + Hydrogen Ion => NAD + Glycerol 3-phosphate; enzyme: Glycerol-3-phosphate dehydrogenase [NAD(+)], cytoplasmic (GPD1)
2. Docosahexaenoyl-CoA + Glycerol 3-phosphate => Coenzyme A + LPA(22:6(4Z,7Z,10Z,13Z,16Z,19Z)/0:0); enzyme: Dihydroxyacetone phosphate acyltransferase (GNPAT)
3. Linoleoyl-CoA + LPA(22:6(4Z,7Z,10Z,13Z,16Z,19Z)/0:0) => Coenzyme A + PA(22:6(4Z,7Z,10Z,13Z,16Z,19Z)/18:2(9Z,12Z)); enzyme: 1-acyl-sn-glycerol-3-phosphate acyltransferase delta (AGPAT4)
4. Transport: PA(22:6(4Z,7Z,10Z,13Z,16Z,19Z)/18:2(9Z,12Z)) [Mitochondrial Outer Membrane] => PA(22:6(4Z,7Z,10Z,13Z,16Z,19Z)/18:2(9Z,12Z)) [Mitochondrial Inner Membrane]
5. Cytidine triphosphate + PA(22:6(4Z,7Z,10Z,13Z,16Z,19Z)/18:2(9Z,12Z)) => CDP-DG(22:6(4Z,7Z,10Z,13Z,16Z,19Z)/18:2(9Z,12Z)) + Pyrophosphate; enzyme: Phosphatidate cytidylyltransferase 2 (CDS2); EC 2.7.7.41
6. CDP-DG(22:6(4Z,7Z,10Z,13Z,16Z,19Z)/18:2(9Z,12Z)) + Glycerol 3-phosphate => Cytidine monophosphate + PGP(22:6(4Z,7Z,10Z,13Z,16Z,19Z)/18:2(9Z,12Z)); enzyme: CDP-diacylglycerol--glycerol-3-phosphate 3-phosphatidyltransferase, mitochondrial (PGS1); EC 2.7.8.5
7. Water + PGP(22:6(4Z,7Z,10Z,13Z,16Z,19Z)/18:2(9Z,12Z)) => Phosphate + PG(22:6(4Z,7Z,10Z,13Z,16Z,19Z)/18:2(9Z,12Z)); enzyme: Protein tyrosine phosphatase, mitochondrial 1 (PTPMT1)
8. PG(22:6(4Z,7Z,10Z,13Z,16Z,19Z)/18:2(9Z,12Z)) + CDP-DG(22:6(4Z,7Z,10Z,13Z,16Z,19Z)/22:5(7Z,10Z,13Z,16Z,19Z)) => Cytidine monophosphate + CL(22:6(4Z,7Z,10Z,13Z,16Z,19Z)/18:2(9Z,12Z)/22:6(4Z,7Z,10Z,13Z,16Z,19Z)/22:5(7Z,10Z,13Z,16Z,19Z)); enzyme: CRLS1 protein (CRLS1)

Linked pathways:
Glycolysis via Dihydroxyacetone phosphate

Proteins:
Glycerol-3-phosphate dehydrogenase [NAD(+)], cytoplasmic (GPD1, Q5EA88); Phosphatidate cytidylyltransferase 2 (CDS2, A0JNC1); Dihydroxyacetone phosphate acyltransferase (GNPAT, A4IF87); CDP-diacylglycerol--glycerol-3-phosphate 3-phosphatidyltransferase, mitochondrial (PGS1, Q2KJ28); CRLS1 protein (CRLS1, A5PJS7); Protein tyrosine phosphatase, mitochondrial 1 (PTPMT1, Q2NKZ7); 1-acyl-sn-glycerol-3-phosphate acyltransferase delta (AGPAT4, Q5E9R2)

Metabolites:
CDP-DG(22:6(4Z,7Z,10Z,13Z,16Z,19Z)/18:2(9Z,12Z)); CDP-DG(22:6(4Z,7Z,10Z,13Z,16Z,19Z)/22:5(7Z,10Z,13Z,16Z,19Z)); CL(22:6(4Z,7Z,10Z,13Z,16Z,19Z)/18:2(9Z,12Z)/22:6(4Z,7Z,10Z,13Z,16Z,19Z)/22:5(7Z,10Z,13Z,16Z,19Z)); Coenzyme A; Cytidine monophosphate; Cytidine triphosphate; Dihydroxyacetone phosphate; Docosahexaenoyl-CoA; Glycerol 3-phosphate; Hydrogen Ion; LPA(22:6(4Z,7Z,10Z,13Z,16Z,19Z)/0:0); Linoleoyl-CoA; NAD; NADH; PA(22:6(4Z,7Z,10Z,13Z,16Z,19Z)/18:2(9Z,12Z)); PG(22:6(4Z,7Z,10Z,13Z,16Z,19Z)/18:2(9Z,12Z)); PGP(22:6(4Z,7Z,10Z,13Z,16Z,19Z)/18:2(9Z,12Z)); Phosphate; Pyrophosphate; Water